Cardiolipin Biosynthesis CL(13:0/a-15:0/18:0/i-21:0) (SMP0270889)

Organism: Mus musculus
Category: Metabolite Pathway / Metabolic

Summary:
Cardiolipin (CL) is an important component of the inner mitochondrial membrane where it constitutes about 20% of the total lipid composition. It is essential for the optimal function of numerous enzymes that are involved in mitochondrial energy metabolism (Wikipedia). Cardiolipin biosynthesis occurs mainly in the mitochondria, but there also exists an alternative synthesis route for CDP-diacylglycerol that takes place in the endoplasmic reticulum. This second route may supplement this pathway. All membrane-localized enzymes are coloured dark green in the image. First, dihydroxyacetone phosphate (or glycerone phosphate) from glycolysis is used by the cytosolic enzyme glycerol-3-phosphate dehydrogenase [NAD(+)] to synthesize sn-glycerol 3-phosphate. Second, the mitochondrial outer membrane enzyme glycerol-3-phosphate acyltransferase esterifies an acyl-group to the sn-1 position of sn-glycerol 3-phosphate to form 1-acyl-sn-glycerol 3-phosphate (lysophosphatidic acid or LPA). Third, the enzyme 1-acyl-sn-glycerol-3-phosphate acyltransferase converts LPA into phosphatidic acid (PA or 1,2-diacyl-sn-glycerol 3-phosphate) by esterifying an acyl-group to the sn-2 position of the glycerol backbone. PA is then transferred to the inner mitochondrial membrane to continue cardiolipin synthesis. Fourth, magnesium-dependent phosphatidate cytidylyltransferase catalyzes the conversion of PA into CDP-diacylglycerol. Fifth, CDP-diacylglycerol--glycerol-3-phosphate 3-phosphatidyltransferase synthesizes phosphatidylglycerophosphate (PGP). Sixth, phosphatidylglycerophosphatase and protein-tyrosine phosphatase dephosphorylates PGP to form phosphatidylglycerol (PG). Last, cardiolipin synthase catalyzes the synthesis of cardiolipin by transferring a phosphatidyl group from a second CDP-diacylglycerol to PG. It requires a divalent metal cation cofactor.

References:
PMID 3027100, PMID 3755721, PMID 3015943, PMID 1721057, PMID 16682971, PMID 16141072